AGORA2 Bacillus cereus K 5975c: Pentose phosphate pathway
Organism: Bacillus cereus K 5975c
23 reactions and 36 genes.

1. Deoxyribokinase, EC 2.7.1.15
   ATP + 2-deoxy-D-ribose => 2-deoxy-D-ribose 5-phosphate(2-) + ADP + proton  (cytosol)
   Genes: WP_001132863.1 or IGY_RS24290
   Rhea 30874; KEGG R02750; MetaNetX MNXR97781

2. 2-Deoxy-D-ribose-5-phosphate acetaldehyde-lyase, EC 4.1.2.4
   2-deoxy-D-ribose 5-phosphate(2-) <=> Acetaldehyde + Glyceraldehyde 3-phosphate  (cytosol)
   Genes: IGY_RS18550
   MetaNetX MNXR50871

3. Transaldolase, EC 2.2.1.2
   Glyceraldehyde 3-phosphate + Sedoheptulose 7-phosphate <=> D-Erythrose 4-phosphate + D-Fructose 6-phosphate  (cytosol)
   Genes: 1053217.3.2265_41.peg or 1053217.3.4954_41.peg
   KEGG R01827; MetaNetX MNXR104715

4. Sedoheptulose 1,7-bisphosphate D-glyceraldehyde-3-phosphate-lyase, EC 4.1.2.13
   Sedoheptulose 1,7-bisphosphate <=> Dihydroxyacetone phosphate + D-Erythrose 4-phosphate  (cytosol)
   Genes: IGY_RS01180
   MetaNetX MNXR2186

5. Transketolase, EC 2.2.1.1
   D-Erythrose 4-phosphate + D-xylulose 5-phosphate(2-) <=> D-Fructose 6-phosphate + Glyceraldehyde 3-phosphate  (cytosol)
   Genes: 1053217.3.1944_42.peg or 1053217.3.2263_42.peg
   KEGG R01830; MetaNetX MNXR104869

6. D-xylulose-5-phosphate:thiamin diphosphate glycolaldehydetransferase
   proton + Thiamine diphosphate + D-xylulose 5-phosphate(2-) <=> alpha,beta-Dihydroxyethyl-ThDP + Glyceraldehyde 3-phosphate  (cytosol)
   Genes: WP_000366457.1

7. Transketolase, EC 2.2.1.1
   alpha-D-Ribose 5-phosphate + D-xylulose 5-phosphate(2-) <=> Glyceraldehyde 3-phosphate + Sedoheptulose 7-phosphate  (cytosol)
   Genes: 1053217.3.1944_42.peg or 1053217.3.2263_42.peg
   MetaNetX MNXR104868

8. ATPSedoheptulose 7-phosphate 1-phosphotransferase, EC 2.7.1.11
   ATP + Sedoheptulose 7-phosphate => ADP + proton + Sedoheptulose 1,7-bisphosphate  (cytosol)
   Genes: IGY_RS04810 or (IGY_RS00320 or WP_000148217.1 or IGY_RS00325)
   MetaNetX MNXR4174

9. 2-Deoxy-D-Ribose 1-Phosphate 1, 5-Phosphomutase Ec:5.4.2.7
   2-Deoxy-D-ribose 1-phosphate <=> 2-deoxy-D-ribose 5-phosphate(2-)  (cytosol)
   Genes: (WP_001046081.1 or IGY_RS07235) or (IGY_RS16760 or WP_000902145.1)
   MetaNetX MNXR4396

10. beta-D-Glucose-6-phosphateNADP+ 1-oxoreductase, EC 1.1.1.49
   beta-D-glucose 6-phosphate + Nicotinamide adenine dinucleotide phosphate <=> 6-phospho-D-glucono-1,5-lactone + proton + Nicotinamide adenine dinucleotide phosphate - reduced  (cytosol)
   Genes: 1053217.3.2262_46.peg
   MetaNetX MNXR2456

11. 6-Phosphogluconolactonase, EC 3.1.1.31
   6-phospho-D-glucono-1,5-lactone + Water => 6-Phospho-D-gluconate + proton  (cytosol)
   Genes: 1053217.3.2267_32.peg
   Rhea 12559; KEGG R02035; MetaNetX MNXR102539

12. Phosphogluconate Dehydrogenase, EC 1.1.1.351, 1.1.1.44
   6-Phospho-D-gluconate + Nicotinamide adenine dinucleotide phosphate => Carbon dioxide + Nicotinamide adenine dinucleotide phosphate - reduced + D-ribulose 5-phosphate(2-)  (cytosol)
   Genes: 1053217.3.2264_18.peg or 1053217.3.3440_18.peg
   Rhea 10119; KEGG R01528; MetaNetX MNXR100389

13. Ribulose 5-Phosphate 3-Epimerase, EC 5.1.3.1
   D-ribulose 5-phosphate(2-) <=> D-xylulose 5-phosphate(2-)  (cytosol)
   Genes: (IGY_RS08400 or WP_000589970.1) or (WP_000869412.1 or IGY_RS21490)
   KEGG R01529; MetaNetX MNXR104083

14. Ribose-5-Phosphate Isomerase, EC 5.3.1.6
   alpha-D-Ribose 5-phosphate <=> D-ribulose 5-phosphate(2-)  (cytosol)
   Genes: 1053217.3.247_40.peg or 1053217.3.2845_39.peg
   MetaNetX MNXR104084

15. glucose 6-phosphate dehydrogenase
   D-Glucose 6-phosphate + Nicotinamide adenine dinucleotide phosphate => 6-phospho-D-glucono-1,5-lactone + proton + Nicotinamide adenine dinucleotide phosphate - reduced  (cytosol)
   Genes: 1053217.3.2262_46.peg

16. beta-D-Glucose:NAD+ 1-oxoreductase, EC 1.1.1.47
   beta D-glucose + Nicotinamide adenine dinucleotide <=> Gluconolactone + proton + Nicotinamide adenine dinucleotide - reduced  (cytosol)
   Genes: 1053217.3.5307_16.peg or 1053217.3.831_16.peg
   MetaNetX MNXR14840

17. D-Glucono-1,5-lactone lactonohydrolase, EC 3.1.1.17
   Gluconolactone + Water <=> D-gluconate + proton  (cytosol)
   Genes: IGY_RS15225
   MetaNetX MNXR5689

18. gluconokinase, EC 2.7.1.12
   ATP + D-gluconate => 6-Phospho-D-gluconate + ADP + proton  (cytosol)
   Genes: (IGY_RS16900 or IGY_RS11230) or (IGY_RS11230 or IGY_RS16900)
   Rhea 19436; KEGG R01737; MetaNetX MNXR100390

19. beta-D-Glucose:NADP+ 1-oxoreductase, EC 1.1.1.47
   beta D-glucose + Nicotinamide adenine dinucleotide phosphate <=> Gluconolactone + proton + Nicotinamide adenine dinucleotide phosphate - reduced  (cytosol)
   Genes: 1053217.3.5307_16.peg or 1053217.3.831_16.peg
   MetaNetX MNXR6068

20. Phosphopentomutase, EC 5.4.2.-, 5.4.2.2, 5.4.2.7
   alpha-D-Ribose 1-phosphate <=> alpha-D-Ribose 5-phosphate  (cytosol)
   Genes: (WP_001046081.1 or IGY_RS07235) or (IGY_RS16760 or WP_000902145.1)
   MetaNetX MNXR103115

21. Phosphoribosylpyrophosphate Synthetase, EC 2.7.6.1
   ATP + alpha-D-Ribose 5-phosphate <=> AMP + proton + 5-Phospho-alpha-D-ribose 1-diphosphate  (cytosol)
   Genes: IGY_RS00160 or WP_000107420.1
   MetaNetX MNXR103215

22. Ribokinase, EC 2.7.1.15
   ATP + D-ribose => ADP + proton + alpha-D-Ribose 5-phosphate  (cytosol)
   Genes: WP_001132863.1 or IGY_RS24290
   MetaNetX MNXR103431

23. D-Ribulokinase, EC 2.7.1.47
   ATP + D-ribulose => ADP + proton + D-ribulose 5-phosphate(2-)  (cytosol)
   Genes: IGY_RS25470 or WP_016078586.1